One subsystem of 1262988.0 (lanl/friendlyNets), a genome-scale metabolic model of Firmicutes bacterium CAG:95: 44 reactions and 30 genes.
The model file names no subsystems; reactions are grouped by the subsystem or pathway that their identifiers have in BiGG, VMH, KEGG or MetaCyc, so a group may be only a fragment of its pathway.

- ATP + CMP + H+ <=> ADP + CDP in the cytosol. ATP:CMP phosphotransferase (EC 2.7.4.14, 2.7.4.25), encoded by CDF08643.1 or CDF06798.1 or CDF07608.1 or CDF07445.1.
- CDP + trdrd => H2O + dCDP + trdox in the cytosol. 2'-Deoxycytidine diphosphate:oxidized-thioredoxin 2'-oxidoreductase (EC 1.17.4.1), no gene assigned.
- dCMP + ATP + H+ <=> dCDP + ADP in the cytosol. ATP:dCMP phosphotransferase (EC 2.7.4.14, 2.7.4.25), encoded by CDF08643.1 or CDF06798.1 or CDF07608.1 or CDF07445.1.
- dCTP + Cytidine <=> CMP + H+ + dCDP in the cytosol. dCTP:cytidine 5'-phosphotransferase (EC 2.7.1.48), encoded by CDF06888.1.
- Uridine + dCTP <=> H+ + UMP + dCDP in the cytosol. dCTP:uridine 5'-phosphotransferase (EC 2.7.1.48), encoded by CDF06888.1.
- dATP + Uridine <=> dADP + H+ + UMP in the cytosol. dATP:uridine 5'-phosphotransferase (EC 2.7.1.48), encoded by CDF06888.1.
- H2O + UMP => Phosphate + Uridine in the cytosol. Uridine 5'-monophosphate phosphohydrolase (EC 3.1.3.5), encoded by CDF06903.1 or CDF07804.1.
- Uridine + TTP => H+ + UMP + dTDP in the cytosol. dTTP:uridine 5'-phosphotransferase (EC 2.7.1.48), encoded by CDF06888.1.
- dGTP + Uridine <=> H+ + UMP + dGDP in the cytosol. dGTP:uridine 5'-phosphotransferase (EC 2.7.1.48), encoded by CDF06888.1.
- ATP + H+ + UMP <=> ADP + UDP in the cytosol. ATP:UMP phosphotransferase (EC 2.7.4.14, 2.7.4.22, 2.7.4.4), encoded by CDF07228.1.
- Uridine + dUTP <=> H+ + UMP + dUDP in the cytosol. dUTP:uridine 5'-phosphotransferase (EC 2.7.1.48), encoded by CDF06888.1.
- dUTP + Cytidine <=> dUDP + CMP + H+ in the cytosol. dUTP:cytidine 5'-phosphotransferase (EC 2.7.1.48), encoded by CDF06888.1.
- dGTP + Cytidine <=> CMP + H+ + dGDP in the cytosol. dGTP:cytidine 5'-phosphotransferase (EC 2.7.1.48), encoded by CDF06888.1.
- UTP + Uridine => UDP + H+ + UMP in the cytosol. UTP:uridine 5'-phosphotransferase (EC 2.7.1.48), encoded by CDF06888.1.
- Phosphate + Uridine <=> Uracil + Ribose 1-phosphate in the cytosol. Uridine:phosphate alpha-D-ribosyltransferase (EC 2.4.2.2, 2.4.2.3), encoded by CDF08824.1.
- Uracil + PRPP => PPi + H+ + UMP in the cytosol. UMP:diphosphate phospho-alpha-D-ribosyltransferase (EC 2.4.2.9), encoded by CDF08417.1.
- Phosphate + Deoxyuridine <=> Uracil + deoxyribose-1-phosphate in the cytosol. deoxyuridine:orthophosphate 2-deoxy-D-ribosyltransferase (EC 2.4.2.1, 2.4.2.23, 2.4.2.3), encoded by CDF07046.1 or CDF08824.1.
- Thymidine + Phosphate <=> Thymine + deoxyribose-1-phosphate in the cytosol. thymidine:phosphate deoxy-alpha-D-ribosyltransferase (EC 2.4.2.2, 2.4.2.4), encoded by CDF08824.1.
- Phosphate + Cytidine <=> Cytosine + Ribose 1-phosphate in the cytosol. Cytidine:orthophosphate alpha-D-ribosyltransferase (EC 2.4.2.2), encoded by CDF08824.1.
- dATP + Cytidine <=> CMP + H+ + dADP in the cytosol. dATP:cytidine 5'-phosphotransferase (EC 2.7.1.48), encoded by CDF06888.1.
- NADPH + H+ + trdox <=> NADP + trdrd in the cytosol. NADPH:oxidized-thioredoxin oxidoreductase (EC 1.6.4.5, 1.8.1.9), encoded by CDF06719.1.
- trdrd + CTP => trdox + H2O + dCTP in the cytosol. 2'-Deoxyuridine 5'-triphosphate:oxydized-thioredoxin 2'-oxidoreductase (EC 1.17.4.2), encoded by CDF07261.1 or CDF07039.1.
- UTP + trdrd => H2O + dUTP + trdox in the cytosol. 2'-Deoxyuridine 5'-triphosphate:oxydized-thioredoxin 2'-oxidoreductase (EC 1.17.4.2), encoded by CDF07261.1 or CDF07039.1.
- H2O + dUTP => PPi + 2 H+ + dUMP in the cytosol. dUTP nucleotidohydrolase (EC 3.6.1.19, 3.6.1.23), encoded by CDF07037.1.
- dUMP + H2O => Phosphate + Deoxyuridine in the cytosol. 2'-Deoxyuridine 5'-monophosphate phosphohydrolase (EC 3.1.3.5), encoded by CDF07804.1 or CDF06903.1.
- ATP + CDP => ADP + CTP in the cytosol. ATP:CDP phosphotransferase (EC 2.7.4.6), no gene assigned.
- H2O + CTP => PPi + CMP + 2 H+ in the cytosol. CTP diphosphohydrolase (diphosphate-forming) (EC 3.6.1.-, 3.6.1.65, 3.6.1.8), encoded by CDF06713.1.
- H2O + dCMP => Deoxycytidine + Phosphate in the cytosol. 2'-Deoxycytidine 5'-monophosphate phosphohydrolase (EC 3.1.3.-, 3.1.3.5), encoded by CDF06903.1 or CDF07804.1.
- H2O + H+ + Deoxycytidine => Deoxyuridine + NH3 in the cytosol. Deoxycytidine aminohydrolase (EC 3.5.4.14, 3.5.4.5), encoded by CDF07045.1 or CDF06960.1.
- S-Dihydroorotate + H2O <=> N-Carbamoyl-L-aspartate + H+ in the cytosol. (S)-Dihydroorotate amidohydrolase (EC 3.5.2.3), encoded by CDF06899.1.
- H2O + CMP => Phosphate + Cytidine in the cytosol. Cytidine-5'-monophosphate phosphohydrolase (EC 3.1.3.5, 3.1.3.91), encoded by CDF07804.1 or CDF06903.1.
- TTP + Cytidine => CMP + H+ + dTDP in the cytosol. dTTP:cytidine 5'-phosphotransferase (EC 2.7.1.48), encoded by CDF06888.1.
- H2O + H+ + Cytidine => NH3 + Uridine in the cytosol. Cytidine aminohydrolase (EC 3.5.4.5), encoded by CDF07045.1 or CDF06960.1.
- dTMP + H2O => Phosphate + Thymidine in the cytosol. Thymidylate 5'-phosphohydrolase (EC 3.1.3.35, 3.1.3.5), encoded by CDF07804.1 or CDF06903.1.
- UppppU + H2O => UTP + H+ + UMP in the cytosol. P1,P4-bis(5'-uridyl)-tetraphosphate uridylohydrolase (EC 3.6.1.17), encoded by CDF06124.1.
- H2O + UTP => PPi + 2 H+ + UMP in the cytosol. Uridine triphosphate pyrophosphohydrolase (EC 3.6.1.19, 3.6.1.8), encoded by CDF06713.1.
- H2O + ATP + L-Glutamine + UTP => ADP + Phosphate + L-Glutamate + CTP + 2 H+ in the cytosol. UTP:L-glutamine amido-ligase (ADP-forming) (EC 6.3.4.2), encoded by CDF06974.1.
- ATP + NH3 + UTP => ADP + Phosphate + CTP + 2 H+ in the cytosol. UTP:ammonia ligase(ADP-forming) (EC 6.3.4.2), encoded by CDF06974.1.
- H2O + 2 ATP + L-Glutamine + H2CO3 => 2 ADP + Phosphate + L-Glutamate + 2 H+ + Carbamoylphosphate in the cytosol. hydrogen-carbonate:L-glutamine amido-ligase (ADP-forming, carbamate-phosphorylating) (EC 6.3.5.5), encoded by (CDF06971.1 or CDF06704.1) and CDF06972.1.
- L-Aspartate + Carbamoylphosphate => Phosphate + H+ + N-Carbamoyl-L-aspartate in the cytosol. Carbamoyl-phosphate:L-aspartate carbamoyltransferase (EC 2.1.3.2), encoded by CDF05992.1 or CDF05990.1.
- NAD + S-Dihydroorotate <=> NADH + H+ + Orotate in the cytosol. (S)-dihydroorotate:NAD+ oxidoreductase (EC 1.3.1.14, 1.3.3.2), encoded by CDF06896.1 or CDF06897.1.
- Orotate + PRPP => PPi + H+ + Orotidylic acid in the cytosol. Orotidine-5'-phosphate:diphosphate phospho-alpha-D-ribosyl-transferase (EC 2.4.2.10), encoded by CDF07263.1.
- Orotidylic acid + H+ => UMP + CO2 in the cytosol. orotidine-5'-phosphate carboxy-lyase (UMP-forming) (EC 4.1.1.23), encoded by CDF07262.1.
- ATP + UDP => ADP + UTP in the cytosol. ATP:UDP phosphotransferase (EC 2.7.4.6), no gene assigned.

Genes: CDF08643.1, CDF06798.1, CDF07608.1, CDF07445.1, CDF06888.1, CDF06903.1, CDF07804.1, CDF07261.1, CDF07039.1, CDF07262.1, CDF07263.1, CDF06899.1, CDF06713.1, CDF08824.1, CDF08417.1, CDF06974.1, CDF05992.1, CDF05990.1, CDF06124.1, CDF06971.1, CDF06704.1, CDF06972.1, CDF06896.1, CDF06897.1, CDF07045.1, CDF06960.1, CDF07228.1, CDF07046.1, CDF07037.1, CDF06719.1

Subsystem: Pyrimidine metabolism